De Novo Triacylglycerol Biosynthesis TG(20:2(11Z,14Z)/20:3(8Z,11Z,14Z)/18:3(9Z,12Z,15Z)) (SMP0034700, PW035602)

Organism: Homo sapiens
Category: Metabolic

Summary:
A triglyceride (TG, triacylglycerol, TAG, or triacylglyceride) is an ester derived from glycerol and three fatty acids. Triglycerides are the main constituents of body fat in humans and other animals, as well as vegetable fat. They are also present in the blood to enable the bidirectional transference of adipose fat and blood glucose from the liver, and are a major component of human skin oils. (Wikipedia) De novo biosynthesis of triglycerides is also known as the phosphatidic acid pathway, and it is mainly associated with the liver and adipose tissue. All membrane-localized enzymes are coloured dark green in the image. First, dihydroxyacetone phosphate (or glycerone phosphate) from glycolysis is used by the cytosolic enzyme glycerol-3-phosphate dehydrogenase [NAD(+)] to synthesize sn-glycerol 3-phosphate. Second, the mitochondrial outer membrane enzyme glycerol-3-phosphate acyltransferase esterifies an acyl-group to the sn-1 position of sn-glycerol 3-phosphate to form 1-acyl-sn-glycerol 3-phosphate (lysophosphatidic acid or LPA). The next three steps are localized to the endoplasmic reticulum membrane. The enzyme 1-acyl-sn-glycerol-3-phosphate acyltransferase converts LPA into phosphatidic acid (1,2-diacyl-sn-glycerol 3-phosphate) by esterifying an acyl-group to the sn-2 position of the glycerol backbone. Next, magnesium-dependent phosphatidate phosphatase catalyzes the conversion of phosphatidic acid into diacylglycerol. Last, the enzyme diacylglycerol O-acyltransferase synthesizes triacylglycerol from diacylglycerol and a fatty acyl-CoA.

Steps:
1. NADH + Dihydroxyacetone phosphate + Hydrogen Ion => NAD + Glycerol 3-phosphate; catalysed by Glycerol-3-phosphate dehydrogenase [NAD(+)], cytoplasmic (GPD1)
2. Eicosadienoyl-CoA + Glycerol 3-phosphate => Coenzyme A + LPA(20:2(11Z,14Z)/0:0); catalysed by Glycerol-3-phosphate acyltransferase 1, mitochondrial (GPAM)
3. Dihomo-gamma-Linolenoyl-CoA + LPA(20:2(11Z,14Z)/0:0) => Coenzyme A + PA(20:2(11Z,14Z)/20:3(8Z,11Z,14Z)); catalysed by 1-acyl-sn-glycerol-3-phosphate acyltransferase alpha (AGPAT1)
4. Water + PA(20:2(11Z,14Z)/20:3(8Z,11Z,14Z)) => DG(20:2(11Z,14Z)/20:3(8Z,11Z,14Z)/0:0) + Phosphate; catalysed by Phosphatidate phosphatase LPIN1 (LPIN1)
5. alpha-Linolenoyl-CoA + DG(20:2(11Z,14Z)/20:3(8Z,11Z,14Z)/0:0) => Coenzyme A + TG(20:2(11Z,14Z)/20:3(8Z,11Z,14Z)/18:3(9Z,12Z,15Z)); catalysed by Diacylglycerol O-acyltransferase 1 (DGAT1)

Linked pathways:
Glycolysis via Dihydroxyacetone phosphate

Proteins:
Glycerol-3-phosphate acyltransferase 1, mitochondrial (GPAM, Q9HCL2); Glycerol-3-phosphate dehydrogenase [NAD(+)], cytoplasmic (GPD1, P21695); 1-acyl-sn-glycerol-3-phosphate acyltransferase alpha (AGPAT1, Q99943); Diacylglycerol O-acyltransferase 1 (DGAT1, O75907); Phosphatidate phosphatase LPIN1 (LPIN1, Q14693)

Metabolites:
Coenzyme A; DG(20:2(11Z,14Z)/20:3(8Z,11Z,14Z)/0:0); Dihomo-gamma-Linolenoyl-CoA; Dihydroxyacetone phosphate; Eicosadienoyl-CoA; Glycerol 3-phosphate; Hydrogen Ion; LPA(20:2(11Z,14Z)/0:0); NAD; NADH; PA(20:2(11Z,14Z)/20:3(8Z,11Z,14Z)); Phosphate; TG(20:2(11Z,14Z)/20:3(8Z,11Z,14Z)/18:3(9Z,12Z,15Z)); Water; alpha-Linolenoyl-CoA

References:
PMID 18238778, PMID 21873652, PMID 16214399, PMID 8944226, PMID 24549054, PMID 7772607, PMID 14702039, PMID 17974005